A KEGG organism pathway
Organism: Helicobacter pylori 83 (Prokaryotes > Bacteria > Campylobacterota > Helicobacter)
Derived from the reference map by orthology, which does not show that the pathway is active here.

Genes
  HMPREF0462_1242: bis(5'-nucleosyl)-tetraphosphatase [K08311; EC 3.6.1.-]
  eno (HMPREF0462_0208): phosphopyruvate hydratase [K01689; EC 4.2.1.11]
  pnp (HMPREF0462_1228): polyribonucleotide nucleotidyltransferase [K00962; EC 2.7.7.8]
  HMPREF0462_1264: RNB-like protein [K12573; EC 3.1.13.1]
  HMPREF0462_0301: DEAD/DEAH box helicase [K05592; EC 5.6.2.7]
  rho (HMPREF0462_0866): transcription termination factor Rho [K03628]
  HMPREF0462_0649: YmdA/YtgF family protein [K18682; EC 3.1.-.-]
  HMPREF0462_1407: hypothetical protein [K12574; EC 3.1.-.-]
  dnaK (HMPREF0462_0163): chaperone protein DnaK [K04043]
  groL (HMPREF0462_0011): chaperonin GroL [K04077; EC 5.6.1.7]
  ppk1 (HMPREF0462_0497): polyphosphate kinase 1 [K00937; EC 2.7.4.1]
  HMPREF0462_0700: tRNA nucleotidyltransferase/poly(A) polymerase family protein [K00970; EC 2.7.7.19]

The pathway described above: RNA degradation - Helicobacter pylori 83
KEGG pathway hpx03018
Class: Genetic Information Processing > Folding, sorting and degradation
